One subsystem of Lactobacillus fermentum ATCC 14931 (Tjmoutinho/Lactobacillus), a genome-scale metabolic model of Limosilactobacillus fermentum ATCC 14931: 11 reactions and 14 genes.
The model file names no subsystems; reactions are grouped by the subsystem or pathway that their identifiers have in BiGG, VMH, KEGG or MetaCyc, so a group may be only a fragment of its pathway.

1. Succinate-semialdehyde:NADP+ oxidoreductase, EC 1.2.1.16, 1.2.1.79
   H2O + NADP + 4-Oxobutanoate -> NADPH + Succinate + 2 H+  (cytosol)
   Genes: 525325_._3_._peg_._701

2. N-Acetyl-L-aspartate amidohydrolase, EC 3.5.1.15
   H2O + N-Acetyl-L-aspartate <-> Acetate + L-Aspartate  (cytosol)
   Genes: 525325_._3_._peg_._1628

3. L-aspartate:L-glutamine amido-ligase (AMP-forming), EC 6.3.5.4
   H2O + ATP + L-Aspartate + L-Glutamine -> PPi + AMP + L-Glutamate + 2 H+ + L-Asparagine  (cytosol)
   Genes: 525325_._3_._peg_._326

4. L-Glutamate:ammonia ligase (ADP-forming), EC 6.3.1.2
   ATP + NH3 + L-Glutamate -> ADP + Phosphate + L-Glutamine + H+  (cytosol)
   Genes: 525325_._3_._peg_._1426

5. L-Aspartate:2-oxoglutarate aminotransferase, EC 2.6.1.1
   2-Oxoglutarate + L-Aspartate <-> L-Glutamate + Oxaloacetate  (cytosol)
   Genes: 525325_._3_._peg_._1071 or 525325_._3_._peg_._1247 or 525325_._3_._peg_._1299 or 525325_._3_._peg_._1713

6. L-Aspartate:ammonia ligase (AMP-forming), EC 6.3.1.1, 6.3.5.4
   ATP + NH3 + L-Aspartate -> PPi + AMP + 2 H+ + L-Asparagine  (cytosol)
   Genes: 525325_._3_._peg_._31 or 525325_._3_._peg_._32

7. L-Citrulline:L-aspartate ligase (AMP-forming), EC 6.3.4.5
   ATP + L-Aspartate + Citrulline <-> PPi + AMP + 2 H+ + L-Argininosuccinate  (cytosol)
   Genes: 525325_._3_._peg_._296

8. 2-(Nomega-L-arginino)succinate arginine-lyase (fumarate-forming), EC 4.3.2.1
   L-Argininosuccinate <-> L-Arginine + Fumarate  (cytosol)
   Genes: 525325_._3_._peg_._297

9. L-Alanine:glyoxylate aminotransferase, EC 2.6.1.44
   L-Alanine + Glyoxalate <-> Pyruvate + Glycine  (cytosol)
   Genes: 525325_._3_._peg_._1492 and 525325_._3_._peg_._1492

10. Succinate-semialdehyde:NAD+ oxidoreductase, EC 1.2.1.16, 1.2.1.24
   H2O + NAD + 4-Oxobutanoate -> NADH + Succinate + 2 H+  (cytosol)
   Genes: 525325_._3_._peg_._701

11. Carbon-dioxide:ammonia ligase (ADP-forming,carbamate-phosphorylating), EC 6.3.4.16, 6.3.4.16-
   H2O + 2 ATP + CO2 + NH3 <-> 2 ADP + Phosphate + 3 H+ + Carbamoylphosphate  (cytosol)
   Genes: 525325_._3_._peg_._1533

Subsystem: Alanine, aspartate and glutamate metabolism